818.23 (emmamglass/PATHGENN): Streptomycin biosynthesis
Organism: Bacteroides thetaiotaomicron
8 reactions and 33 genes.
The model file names no subsystems; reactions are grouped by the subsystem or pathway that their identifiers have in BiGG, VMH, KEGG or MetaCyc, so a group may be only a fragment of its pathway.
The model names genes by KEGG entries, such as bth:BT_3600. These are probably homologs, not this organism's own genes.

1. Hexokinase, EC 2.7.1.1, 2.7.1.2
   ATP + D-Glucose <=> D-glucose-6-phosphate + ADP + H+  (cytosol)
   Genes: bth:BT_3600 or myl:C3E77_01360 or bth:BT_2493 or bth:BT_2430 or drc:G0Q07_06630 or amt:Amet_4121 or btho:Btheta7330_03338

2. Dttp:Alpha-D-Glucose-1-Phosphate Thymidylyltransferase, EC 2.7.7.24
   Glucose-1-phosphate + TTP <=> PPi + dTDPglucose  (cytosol)
   Genes: xyl:ET495_09035 or btho:Btheta7330_02899 or btho:Btheta7330_01880 or btho:Btheta7330_01031

3. Dtdp-Glucose 4,6-Dehydratase, EC 4.2.1.46
   dTDPglucose => H2O + dTDP-4-oxo-6-deoxy-D-glucose  (cytosol)
   Genes: bth:BT_2016 or bth:BT_0466

4. dTDP-4-dehydro-6-deoxy-D-glucose 3,5-epimerase, EC 5.1.3.13
   dTDP-4-oxo-6-deoxy-D-glucose <=> dTDP-4-oxo-L-rhamnose  (cytosol)
   Genes: btho:Btheta7330_02898 or btho:Btheta7330_02453 or btho:Btheta7330_01881 or mez:Mtc_0190

5. Dtdp-4-Dehydrorhamnose Reductase, EC 1.1.1.133
   NADPH + H+ + dTDP-4-oxo-L-rhamnose <=> dTDP-rhamnose + NADP  (cytosol)
   Genes: bth:BT_1730 or btho:Btheta7330_01877 or btho:Btheta7330_02897 or bth:BT_0725

6. 1D-myo-inositol-3-phosphate lyase (isomerizing), EC 5.5.1.4
   6-O-phosphonato-alpha-D-glucopyranose => Inositol 3-phosphate  (cytosol)
   Genes: btho:Btheta7330_01688

7. Myo-Inositol-1(Or 4)-Monophosphatase, EC 3.1.3.25
   H2O + Inositol 3-phosphate => Phosphate + L-Inositol  (cytosol)
   Genes: btho:Btheta7330_00271

8. myo-Inositol:NAD+ 2-oxidoreductase, EC 1.1.1.18
   NAD + L-Inositol <=> 2-Inosose + NADH + H+  (cytosol)
   Genes: otm:OSB_08080 or saci:Sinac_5086 or sphz:E3D81_13750 or gim:F1728_28710 or pdi:BDI_1154 or plh:VT85_08435 or sus:Acid_4014 or pbt:ING2E5B_2152 or gim:F1728_21700 or abae:CL176_02685